blankName (saracardoso/Metabolic_Models): Starch and sucrose metabolism
Organism: Homo sapiens
38 reactions and 31 genes.

1. MAR04122, EC 1.1.1.22
   H2O + 2 NAD+ + UDP-glucose => 3 H+ + 2 NADH + UDP-glucuronate  (cytosol)
   Genes: UGDH
   Evidence: PMID 9737970, 9850599
   KEGG R00286; MetaNetX MNXR105063

2. MAR04837, EC 3.2.1.28
   H2O + trehalose => 2 glucose  (extracellular)
   Genes: TREH or PGGHG
   Evidence: PMID 5125320, 8222277, 8773341, 9427547
   KEGG R00010; MetaNetX MNXR95163 Closed in the default model.

3. MAR09727, EC 2.4.1.11
   UDP-glucose => H+ + UDP + glycogen  (cytosol)
   Genes: GYS1 or GYS2 or PPP1R3C or PPP1R3B Closed in the default model.

4. MAR08568, EC 3.2.1.1
   H2O + maltodecaose => fructose + maltononaose  (cytosol)
   Genes: LYZL1 or AMY1B or AMY1C or AMY1A or AMY2B or AMY2A
   MetaNetX MNXR103496 Closed in the default model.

5. MAR08570, EC 3.2.1.1
   2 H2O + maltononaose => 2 fructose + maltoheptaose  (cytosol)
   Genes: LYZL1 or AMY1B or AMY1C or AMY1A or AMY2B or AMY2A
   MetaNetX MNXR158862 Closed in the default model.

6. MAR08572, EC 3.2.1.1
   H2O + maltoheptaose => fructose + maltohexaose  (cytosol)
   Genes: LYZL1 or AMY1B or AMY1C or AMY1A or AMY2B or AMY2A
   MetaNetX MNXR103495 Closed in the default model.

7. MAR08574, EC 3.2.1.1
   H2O + maltohexaose => fructose + maltopentaose  (cytosol)
   Genes: LYZL1 or AMY1B or AMY1C or AMY1A or AMY2B or AMY2A
   MetaNetX MNXR103491 Closed in the default model.

8. MAR08576, EC 3.2.1.1
   H2O + maltopentaose => fructose + maltotetraose  (cytosol)
   Genes: LYZL1 or AMY1B or AMY1C or AMY1A or AMY2B or AMY2A
   MetaNetX MNXR103488 Closed in the default model.

9. MAR08578, EC 3.2.1.1
   H2O + maltotetraose => fructose + maltotriose  (cytosol)
   Genes: LYZL1 or AMY1B or AMY1C or AMY1A or AMY2B or AMY2A
   MetaNetX MNXR103479

10. MAR08591, EC 3.2.1.20
   H2O + maltotriose => glucose + maltose  (cytosol)
   Genes: GANC or MGAM
   MetaNetX MNXR101619 Closed in the default model.

11. MAR08582, EC 3.2.1.1
   H2O + maltose => 2 fructose  (cytosol)
   Genes: LYZL1 or AMY1B or AMY1C or AMY1A or AMY2B or AMY2A Closed in the default model.

12. MAR08587, EC 3.2.1.20
   H2O + maltose => 2 glucose  (cytosol)
   Genes: GANC or MGAM
   KEGG R00028; MetaNetX MNXR101350 Closed in the default model.

13. MAR08580, EC 3.2.1.1
   H2O + maltotriose => fructose + maltose  (cytosol)
   Genes: LYZL1 or AMY1B or AMY1C or AMY1A or AMY2B or AMY2A

14. MAR08569, EC 3.2.1.1
   H2O + maltodecaose => glucose + maltononaose  (extracellular)
   Genes: LYZL1 or AMY1B or AMY1C or AMY1A or AMY2B or AMY2A
   MetaNetX MNXR103497 Closed in the default model.

15. MAR08571, EC 3.2.1.1
   2 H2O + maltononaose => 2 glucose + maltoheptaose  (extracellular)
   Genes: LYZL1 or AMY1B or AMY1C or AMY1A or AMY2B or AMY2A
   MetaNetX MNXR158863 Closed in the default model.

16. MAR08573, EC 3.2.1.1
   H2O + maltoheptaose => glucose + maltohexaose  (extracellular)
   Genes: LYZL1 or AMY1B or AMY1C or AMY1A or AMY2B or AMY2A
   MetaNetX MNXR145626 Closed in the default model.

17. MAR08575, EC 3.2.1.1
   H2O + maltohexaose => glucose + maltopentaose  (extracellular)
   Genes: LYZL1 or AMY1B or AMY1C or AMY1A or AMY2B or AMY2A
   MetaNetX MNXR101622 Closed in the default model.

18. MAR08577, EC 3.2.1.1
   H2O + maltopentaose => glucose + maltotetraose  (extracellular)
   Genes: LYZL1 or AMY1B or AMY1C or AMY1A or AMY2B or AMY2A
   MetaNetX MNXR101621 Closed in the default model.

19. MAR08579, EC 3.2.1.1
   H2O + maltotetraose => glucose + maltotriose  (extracellular)
   Genes: LYZL1 or AMY1B or AMY1C or AMY1A or AMY2B or AMY2A
   MetaNetX MNXR101620 Closed in the default model.

20. MAR08581, EC 3.2.1.1
   H2O + maltotriose => glucose + maltose  (extracellular)
   Genes: LYZL1 or AMY1B or AMY1C or AMY1A or AMY2B or AMY2A Closed in the default model.

21. MAR03989, EC 3.2.1.20
   H2O + maltose => 2 glucose  (extracellular)
   Genes: CAPN3 or GAA or GANC or MGAM
   Evidence: PMID 1885588, 2141837, 3128290, 6362728, 7358666
   KEGG R00028; MetaNetX MNXR101350 Closed in the default model.

22. MAR08592, EC 3.2.1.20
   H2O + maltotriose => glucose + maltose  (lysosome)
   Genes: GAA
   MetaNetX MNXR101619

23. MAR08589, EC 3.2.1.20
   H2O + maltose => 2 glucose  (lysosome)
   Genes: GAA
   KEGG R00028; MetaNetX MNXR101350

24. MAR08583, EC 3.2.1.3
   8 H2O + starch structure 1 => 8 glucose + starch structure 2  (extracellular)
   Genes: MGAM
   KEGG R01790; MetaNetX MNXR107171, MNXR95832 Closed in the default model.

25. MAR08584, EC 3.2.1.10
   H2O + starch structure 2 => glucose + maltose  (extracellular)
   Genes: SI
   MetaNetX MNXR102084 Closed in the default model.

26. Alpha-Amylase, Extracellular (Glygn2 -> Glygn4) (MAR00072), EC 3.2.1.1
   8 H2O + glycogenin G4G7 => 8 glucose + Glycogen, Structure 4 (Glycogenin-1,6-{2[1,4-Glc], [1,4-Glc]})  (extracellular)
   Genes: (SLC7A9 and SLC3A1) or SLC3A2 or AMY1B or AMY1C or AMY1A or AMY2B or AMY2A
   MetaNetX MNXR95833 Closed in the default model.

27. Oligo-1, 6-Glucosidase (Glygn4 -> Glygn5), Extracellular (MAR01560), EC 3.2.1.10
   H2O + Glycogen, Structure 4 (Glycogenin-1,6-{2[1,4-Glc], [1,4-Glc]}) => glucose + Glycogen, Structure 5 (Glycogenin-2[1,4-Glc])  (extracellular)
   Genes: SI
   MetaNetX MNXR102083 Closed in the default model.

28. Alpha, Alpha-Trehalase (MAR01812), EC 3.2.1.28
   H2O + trehalose => 2 glucose  (cytosol)
   Genes: TREH or PGGHG
   MetaNetX MNXR95163 Closed in the default model.

29. UDPglucose Pyrophosphohydrolase (MAR02021), EC 3.6.1.45
   H2O + UDP-glucose => 2 H+ + UMP + glucose-1-phosphate  (extracellular)
   Genes: ENPP3 or ENPP1
   Evidence: PMID 11579996, 11946484, 12429023, 12846830, 1315502, 2822037, 2848456, 3001038, 4403504, 7532398, 7860751, 8001561
   MetaNetX MNXR105070

30. MAR05395, EC 2.4.1.186
   glycogenin + 8 UDP-glucose => glycogenin G8 + 8 H+ + 8 UDP  (cytosol)
   Genes: GYG2 or GYG1
   Evidence: PMID 12133002, 4475632, 5810070
   KEGG R03681

31. MAR05396, EC 2.4.1.11
   glycogenin G8 + 3 UDP-glucose => glycogenin G11 + 3 H+ + 3 UDP  (cytosol)
   Genes: GYG2 or GYS1 or GYS2 or GYG1
   Evidence: PMID 12133002, 4475632, 5810070
   MetaNetX MNXR100244

32. MAR05397, EC 2.4.1.18
   glycogenin G11 => glycogenin G4G7  (cytosol)
   Genes: GBE1
   Evidence: PMID 12133002, 4475632, 5810070
   MetaNetX MNXR100154

33. MAR05398, EC 2.4.1.1
   glycogenin G4G7 + 3 Pi => 3 glucose-1-phosphate + glycogenin G4G4  (cytosol)
   Genes: PYGM or PYGL or PYGB
   Evidence: PMID 12133002, 4475632, 5810070
   MetaNetX MNXR100265

34. MAR08585, EC 2.7.1.106
   1,3-bisphospho-D-glycerate + glucose-1-phosphate => 3-phospho-D-glycerate + glucose-1,6-bisphosphate  (cytosol)
   Genes: PGM2L1
   Rhea 16770, 16769; KEGG R01660; MetaNetX MNXR107111

35. MAR05399, EC 2.4.1.25
   glycogenin G4G4 => glycogenin G7G1  (cytosol)
   Genes: AGL
   Evidence: PMID 12133002, 4475632, 5810070
   MetaNetX MNXR105467 Closed in the default model.

36. MAR05400, EC 3.2.1.33
   glycogenin G7G1 + H2O => glucose + glycogenin G7  (cytosol)
   Genes: AGL
   Evidence: PMID 12133002, 4475632, 5810070
   MetaNetX MNXR105468 Closed in the default model.

37. MAR05401, EC 2.4.1.1
   glycogenin G7 + 7 Pi => 7 glucose-1-phosphate + glycogenin  (cytosol)
   Genes: PYGM or PYGL or PYGB
   Evidence: PMID 12133002, 4475632, 5810070

38. Glycogen Debranching Enzyme (MAR01380), EC 3.2.1.33
   glycogenin G4G4 + H2O => glucose + glycogenin G7  (cytosol)
   Genes: AGL
   Evidence: PMID 1374391
   MetaNetX MNXR100242